One subsystem of AGORA 1.03 Propionibacterium avidum 44067, a genome-scale metabolic model of Propionibacterium avidum 44067: 10 reactions and 9 genes.

- 2-Hydroxybutyrate + Nicotinamide adenine dinucleotide <=> 2-Oxobutanoate + proton + Nicotinamide adenine dinucleotide - reduced in the cytosol. 2-Hydroxybutyrate:NAD+ Oxidoreductase (EC 1.1.1.27), encoded by g.30858.CDS.79 or g.30858.CDS.1775 or g.30858.CDS.680.
- acetoacetate + ATP + Coenzyme A => Acetoacetyl-CoA + AMP + Diphosphate in the cytosol. Acetoacetyl Coenzyme A:Acetate Coa-Transferase (EC 6.2.1.16), encoded by unknown gene and (g.30858.CDS.2353 or g.30858.CDS.847).
- Succinyl-CoA <=> (R)-methylmalonyl-CoA(5-) in the cytosol. Methylmalonyl-CoA mutase, encoded by g.30858.CDS.1871.
- (R)-methylmalonyl-CoA(5-) <=> (S)-methylmalonyl-CoA(5-) in the cytosol. methylmalonyl-CoA epimerase (EC 5.1.99.1), no gene assigned.
- (S)-methylmalonyl-CoA(5-) + pyruvate <=> Oxaloacetate + Propanoyl-CoA in the cytosol. S 2 Methyl 3 oxopropanoyl CoA pyruvate carboxyltransferase, encoded by g.30858.CDS.1622.
- Malonyl-CoA + pyruvate <=> Acetyl-CoA + Oxaloacetate in the cytosol. Malonyl CoA pyruvate carboxytransferase, encoded by g.30858.CDS.1622.
- hydrogenphosphate + Propanoyl-CoA => Coenzyme A + Propanoyl phosphate in the cytosol. Phosphate acetyltransferase (EC 2.3.1.222, 2.3.1.8), no gene assigned.
- ADP + Propanoyl phosphate <=> ATP + propionate in the cytosol. Propionate kinase (EC 2.7.2.15), no gene assigned.
- ATP + Coenzyme A + propionate => ADP + hydrogenphosphate + Propanoyl-CoA in the cytosol. Acetate Coenzyme A Ligase (ADP-Forming) (EC 6.2.1.13), encoded by unknown gene and g.30858.CDS.1609.
- Coenzyme A + 3-oxopropanoate + Nicotinamide adenine dinucleotide phosphate <=> proton + Malonyl-CoA + Nicotinamide adenine dinucleotide phosphate - reduced in the cytosol. 3-Oxopropanoate:NADP+ oxidoreductase (decarboxylating, CoA-acetylating), encoded by g.30858.CDS.1911.

Genes: g.30858.CDS.79, g.30858.CDS.1775, g.30858.CDS.680, g.30858.CDS.2353, g.30858.CDS.847, g.30858.CDS.1609, g.30858.CDS.1622, g.30858.CDS.1871, g.30858.CDS.1911

Subsystem: Propanoate metabolism